One subsystem of AGORA2 Salmonella enterica subsp enterica serovar Agona str 04 O 05, a genome-scale metabolic model of Salmonella enterica subsp enterica serovar Agona str 04 O 05, version 2.01: 13 reactions and 13 genes.

1. adenylsuccinate lyase, EC 4.3.2.2
   N6-(1,2-Dicarboxyethyl)-AMP ⇌ AMP + Fumarate  (cytosol)
   Genes: (WP_000423763.1 or SA04_RS18400) or (WP_000423763.1 or SA04_RS18400)

2. adenylosuccinate lyase, EC 4.3.2.2
   (S)-2-[5-Amino-1-(5-phospho-D-ribosyl)imidazole-4-carboxamido]succinate ⇌ 5-Amino-1-(5-Phospho-D-ribosyl)imidazole-4-carboxamide + Fumarate  (cytosol)
   Genes: (SA04_RS18400 or WP_000423763.1) or (SA04_RS18400 or WP_000423763.1)

3. Phosphoribosylaminoimidazolecarboxamide Formyltransferase, EC 2.1.2.3
   10-Formyltetrahydrofolate + 5-Amino-1-(5-Phospho-D-ribosyl)imidazole-4-carboxamide ⇌ 5-Formamido-1-(5-phospho-D-ribosyl)imidazole-4-carboxamide + 5,6,7,8-Tetrahydrofolate  (cytosol)
   Genes: 1265657.3.4594_12.peg

4. IMP Cyclohydrolase, EC 2.1.2.3, 3.5.4.10
   H2O + IMP ⇌ 5-Formamido-1-(5-phospho-D-ribosyl)imidazole-4-carboxamide  (cytosol)
   Genes: 1265657.3.4594_12.peg

5. Glutamine Phosphoribosyldiphosphate Amidotransferase, EC 2.4.2.14
   L-glutamine + H2O + 5-Phospho-alpha-D-ribose 1-diphosphate → L-glutamate + Diphosphate + 5-Phospho-beta-D-ribosylamine  (cytosol)
   Genes: 1265657.3.2830.peg

6. phosphoribosylglycinamide synthetase, EC 6.3.4.13
   ATP + Glycine + 5-Phospho-beta-D-ribosylamine → ADP + N1-(5-Phospho-D-ribosyl)glycinamide + H+ + phosphate  (cytosol)
   Genes: 1265657.3.4595.peg

7. phosphoribosylglycinamide formyltransferase, irreversible, EC 2.1.2.2
   10-Formyltetrahydrofolate + N1-(5-Phospho-D-ribosyl)glycinamide → N2-Formyl-N1-(5-phospho-D-ribosyl)glycinamide + H+ + 5,6,7,8-Tetrahydrofolate  (cytosol)
   Genes: 1265657.3.1546_3.peg

8. Phosphoribosylformylglycinamidine Synthase, EC 6.3.5.3
   ATP + N2-Formyl-N1-(5-phospho-D-ribosyl)glycinamide + L-glutamine + H2O → ADP + 2-(Formamido)-N1-(5-phospho-D-ribosyl)acetamidine + L-glutamate + H+ + phosphate  (cytosol)
   Genes: 1265657.3.4555_5_6.peg or 1265657.3.4555_5_6.peg

9. phosphoribosylaminoimidazole synthase, EC 6.3.3.1
   ATP + 2-(Formamido)-N1-(5-phospho-D-ribosyl)acetamidine → ADP + 5-amino-1-(5-phospho-D-ribosyl)imidazole + 2 H+ + phosphate  (cytosol)
   Genes: 1265657.3.1547_8.peg

10. Phosphoribosylaminoimidazole carboxylase, EC 4.1.1.21
   5-amino-1-(5-phospho-D-ribosyl)imidazole + ATP + Bicarbonate → 5-amino-1-(5-phospho-D-ribosyl)imidazole-4-carboxylate + ADP + H+ + phosphate  (cytosol)
   Genes: 1265657.3.1966_15.peg

11. phosphoribosylaminoimidazolesuccinocarboxamide synthase, EC 6.3.2.6
   5-amino-1-(5-phospho-D-ribosyl)imidazole-4-carboxylate + L-aspartate + ATP → (S)-2-[5-Amino-1-(5-phospho-D-ribosyl)imidazole-4-carboxamido]succinate + ADP + H+ + phosphate  (cytosol)
   Genes: 1265657.3.1562_10.peg

12. GAR transformylase-T, EC 2.1.2.-
   ATP + Formate + N1-(5-Phospho-D-ribosyl)glycinamide → ADP + N2-Formyl-N1-(5-phospho-D-ribosyl)glycinamide + H+ + phosphate  (cytosol)
   Genes: WP_000173431.1 or SA04_RS13375

13. Insosine Kinase, EC 2.7.1.73
   ATP + Inosine → ADP + H+ + IMP  (cytosol)
   Genes: SA04_RS16095

Subsystem: Purine synthesis